Prevotella_stercorea_DSM_18206 (opencobra/cobratoolbox): Peptide metabolism
Organism: Leyella stercorea DSM 18206
18 reactions and 4 genes.

1. Hydrolysis of L-alanyl-L-aspartate
   H2O + L-alanyl-L-aspartate ⇌ L-aspartate(1-) + L-alanine  (cytosol)
   Genes: (g.23116.CDS.1289 or g.23116.CDS.309) or (g.23116.CDS.2454 or g.23116.CDS.1695)

2. Hydrolysis of L-alanyl-L-glutamine
   H2O + L-alanyl-L-glutamine ⇌ L-glutamine + L-alanine  (cytosol)
   Genes: (g.23116.CDS.1289 or g.23116.CDS.309) or (g.23116.CDS.2454 or g.23116.CDS.1695)

3. Hydrolysis of L-alanyl-L-glutamate
   H2O + L-alanyl-L-glutamate ⇌ L-glutamate(1-) + L-alanine  (cytosol)
   Genes: (g.23116.CDS.1289 or g.23116.CDS.309) or (g.23116.CDS.2454 or g.23116.CDS.1695)

4. Hydrolysis of L-alanylglycine
   H2O + L-alanylglycine ⇌ L-alanine + Glycine  (cytosol)
   Genes: (g.23116.CDS.1289 or g.23116.CDS.309) or (g.23116.CDS.2454 or g.23116.CDS.1695)

5. Hydrolysis of L-alanyl-L-histidine
   H2O + L-alanyl-L-histidine ⇌ L-alanine + L-histidine  (cytosol)
   Genes: (g.23116.CDS.1289 or g.23116.CDS.309) or (g.23116.CDS.2454 or g.23116.CDS.1695)

6. Hydrolysis of L-alanyl-L-leucine
   H2O + L-alanyl-L-leucine ⇌ L-alanine + L-leucine  (cytosol)
   Genes: (g.23116.CDS.1289 or g.23116.CDS.309) or (g.23116.CDS.2454 or g.23116.CDS.1695)

7. Hydrolysis of L-alanyl-L-threonine
   H2O + L-alanyl-L-threonine ⇌ L-alanine + L-threonine  (cytosol)
   Genes: (g.23116.CDS.1289 or g.23116.CDS.309) or (g.23116.CDS.2454 or g.23116.CDS.1695)

8. Hydrolysis of L-methionyl-L-alanine
   H2O + L-methionyl-L-alanine ⇌ L-alanine + L-methionine  (cytosol)
   Genes: (g.23116.CDS.2454 or g.23116.CDS.1695) or (g.23116.CDS.1289 or g.23116.CDS.309)

9. Hydrolysis of Glycyl-L-methionine
   H2O + Glycyl-L-methionine ⇌ Glycine + L-methionine  (cytosol)
   Genes: (g.23116.CDS.1289 or g.23116.CDS.309) or (g.23116.CDS.2454 or g.23116.CDS.1695)

10. Hydrolysis of Glycyl-L-asparagine
   H2O + Glycyl-L-asparagine ⇌ Glycine + L-asparagine  (cytosol)
   Genes: (g.23116.CDS.1289 or g.23116.CDS.309) or (g.23116.CDS.2454 or g.23116.CDS.1695)

11. Hydrolysis of Glycyl-L-aspartate
   H2O + Glycyl-L-aspartate ⇌ L-aspartate(1-) + Glycine  (cytosol)
   Genes: (g.23116.CDS.1289 or g.23116.CDS.309) or (g.23116.CDS.2454 or g.23116.CDS.1695)

12. Hydrolysis of Glycyl-L-glutamine
   H2O + Glycyl-L-glutamine ⇌ L-glutamine + Glycine  (cytosol)
   Genes: (g.23116.CDS.1289 or g.23116.CDS.309) or (g.23116.CDS.2454 or g.23116.CDS.1695)

13. Hydrolysis of Glycyl-L-glutamate
   H2O + Glycyl-L-glutamate ⇌ L-glutamate(1-) + Glycine  (cytosol)
   Genes: (g.23116.CDS.1289 or g.23116.CDS.309) or (g.23116.CDS.2454 or g.23116.CDS.1695)

14. hydrolysis of Glycylleucine in the small intestine for cellular uptake, EC 3.4.11.2
   H2O + Glycylleucine ⇌ Glycine + L-leucine  (cytosol)
   Genes: (g.23116.CDS.1289 or g.23116.CDS.309) or (g.23116.CDS.2454 or g.23116.CDS.1695)

15. hydrolysis of glycylphenylalanine, EC 3.4.11.2, 3.4.13
   H2O + Glycylphenylalanine ⇌ Glycine + L-phenylalanine  (cytosol)
   Genes: (g.23116.CDS.1289 or g.23116.CDS.309) or (g.23116.CDS.2454 or g.23116.CDS.1695)

16. hydrolysis of Prolylglycine in the small intestine for cellular uptake, EC 3.4.13.18
   H2O + Glycylproline ⇌ Glycine + L-proline  (cytosol)
   Genes: (g.23116.CDS.1289 or g.23116.CDS.309) or (g.23116.CDS.2454 or g.23116.CDS.1695)

17. Hydrolysis of Glycyl-L-tyrosine
   H2O + Glycyl-L-tyrosine ⇌ Glycine + L-tyrosine  (cytosol)
   Genes: (g.23116.CDS.1289 or g.23116.CDS.309) or (g.23116.CDS.2454 or g.23116.CDS.1695)

18. Gly-Cys aminopeptidase
   H2O + Gly-Cys → Glycine + L-cysteine  (cytosol)
   Genes: (g.23116.CDS.1289 or g.23116.CDS.309) or (g.23116.CDS.2454 or g.23116.CDS.1695)

Genes: g.23116.CDS.1289, g.23116.CDS.309, g.23116.CDS.2454, g.23116.CDS.1695